One subsystem of imm904_new (hongzhonglu/Unified_Yeast_GEMs_Database), a genome-scale metabolic model of Saccharomyces cerevisiae S288C: 7 reactions and 3 genes.
The model file names no subsystems; reactions are grouped by the subsystem or pathway that their identifiers have in BiGG, VMH, KEGG or MetaCyc, so a group may be only a fragment of its pathway.

reaction | equation | compartment | EC | gene rule | PMID
inositol 1 4 5 triphosphate 6 kinase nucleus | ATP + 1D myo Inositol 1 4 5 trisphosphate -> ADP + H + 1D myo Inositol 1 4 5 6 tetrakisphosphate | nucleus | - | ARG82 [YDR173C] | -
inositol 1 4 5 6 tetrakisphosphate 3 kinase nucleus | ATP + 1D myo Inositol 1 4 5 6 tetrakisphosphate -> ADP + H + 1D myo Inositol 1 3 4 5 6 pentakisphosphate | nucleus | - | ARG82 [YDR173C] | -
inositol 1 4 5 trisphosphate 3 kinase nucleus | ATP + 1D myo Inositol 1 4 5 trisphosphate -> ADP + H + 1D myo Inositol 1 3 4 5 tetrakisphosphate | nucleus | - | ARG82 [YDR173C] | -
inositol 1 3 4 5 triphosphate 6 kinase nucleus | ATP + 1D myo Inositol 1 3 4 5 tetrakisphosphate -> ADP + H + 1D myo Inositol 1 3 4 5 6 pentakisphosphate | nucleus | - | ARG82 [YDR173C] | -
myo Inositol 1 phosphate synthase | D Glucose 6 phosphate -> 1D myo Inositol 1 phosphate | cytosol | 5.5.1.4 | INO1 [YJL153C] | -
5 diphosphoinositol 1 2 3 4 6 pentakisphosphate diphosphohydrolase | H2O + 5 Diphosphoinositol pentakisphosphate -> H + myo Inositol hexakisphosphate + Phosphate | cytosol | 3.6.1.52 | DDP1 [YOR163W] | -
diphosphoinositol 1 3 4 6 tetrakisphosphate diphosphohydrolase | H2O + Diphosphoinositol tetrakisphosphate -> H + 1D myo Inositol 1 3 4 5 6 pentakisphosphate + Phosphate | cytosol | - | DDP1 [YOR163W] | -

Subsystem: Inositol phosphate metabolism